A KEGG organism pathway
Organism: Microbulbifer sp. SH-1 (Prokaryotes > Bacteria > other Gammaproteobacteria > Microbulbifer)
Derived from the reference map by orthology, which does not show that the pathway is active here.
Only part of this genome's gene assignments is listed here.

Reaction sequence 1:
1. Nitrate => Nitrite. Nitrite + Acceptor + H2O <=> Nitrate + Reduced acceptor (R00798, EC 1.7.99.-). Catalysed by nitrate reductase / nitrite oxidoreductase, beta subunit: narH (GNX18_13050); nitrate reductase gamma subunit: narI (GNX18_13040); nitrate reductase (cytochrome): napA (GNX18_11905). Alternatively: Nitrate + Hydroquinone <=> Nitrite + Quinone + H2O (R09497, EC 1.7.5.1). Catalysed by nitrate reductase / nitrite oxidoreductase, beta subunit: narH; nitrate reductase gamma subunit: narI. Alternatively: 2 Ferrocytochrome + Nitrate <=> 2 Ferricytochrome + Nitrite + H2O (R03071, EC 1.9.6.1). Catalysed by nitrate reductase (cytochrome): napA.
2. Nitrite => Ammonia. Ammonia + 3 NAD+ + 2 H2O <=> Nitrite + 3 NADH + 3 H+ (R00787, EC 1.7.1.15). Catalysed by nitrite reductase (NADH) large subunit: nirB (GNX18_09790); nitrite reductase (NADH) small subunit: nirD (GNX18_09795).

Further reactions:
- Ammonia => L-Glutamine. ATP + L-Glutamate + Ammonia <=> ADP + Orthophosphate + L-Glutamine (R00253, EC 6.3.1.2). Catalysed by glutamine synthetase: GNX18_03385.
- L-Glutamate <=> Ammonia. L-Glutamate + NADP+ + H2O <=> 2-Oxoglutarate + Ammonia + NADPH + H+ (R00248, EC 1.4.1.13). Catalysed by glutamate synthase (NADPH) large chain: gltB (GNX18_12450).
- L-Glutamine => L-Glutamate. 2 L-Glutamate + NADP+ <=> L-Glutamine + 2-Oxoglutarate + NADPH + H+ (R00114, EC 1.4.1.13). Catalysed by glutamate synthase (NADPH) large chain: gltB.
- CO2 => HCO3-. HCO3- + H+ <=> CO2 + H2O (R10092, EC 4.2.1.1). Catalysed by carbonic anhydrase: GNX18_06080.
- HCO3- + Cyanate => Carbamate. Cyanate + H+ + HCO3- <=> CO2 + Carbamate (R03546, EC 4.2.1.104). Catalysed by cyanate lyase: cynS (GNX18_18725).

Other genes on the map:
- GNX18_09780: NarK family nitrate/nitrite MFS transporter [K02575]
- GNX18_07620: nitrate ABC transporter substrate-binding protein [K15576]

This pathway is Nitrogen metabolism - Microbulbifer sp. SH-1.
KEGG pathway micl00910
Class: Metabolism > Energy metabolism

The biological process of the nitrogen cycle is a complex interplay among different microorganisms catalyzing different reactions, where nitrogen is found in various oxidation states ranging from +5 in nitrate to -3 in ammonia. The core nitrogen cycle involves four reduction pathways and two oxidation pathways. Nitrogen fixation is the process of reducing atmospheric molecular nitrogen to ammonia, a biologically useful reduced form incorporated into amino acids and other vital compounds. The ability of fixing atmospheric nitrogen by the nitrogenase enzyme complex is present in restricted prokaryotes (diazotrophs). The other reduction pathways are assimilatory nitrate reduction and dissimilatory nitrate reduction both for conversion to ammonia, and denitrification. Denitrification is a respiration in which nitrate or nitrite is reduced as a terminal electron acceptor under low oxygen or anoxic conditions, producing gaseous nitrogen compounds (N2, NO and N2O) to the atmosphere. The two oxidation pathways are nitrification and anaerobic ammonium oxidation (anammox). Nitrification is the oxidation of ammonia (NH3) with oxygen into nitrite followed by the oxidation of nitrite into nitrate. The first step is performed by ammonia-oxidizing microorganisms (e.g., Nitrosomonas and Nitrosococcus) and the second step by nitrite-oxidizing microorganisms (e.g., Nitrobacter). Anammox is a biochemical process of oxidizing ammonium (NH4+) into dinitrogen gas (N2) using nitrite as an electron acceptor. It occurs in the anammoxosome, a membrane bound compartment inside the cytoplasm, of anammox bacteria (e.g., Planctomycetes).

Modules complete in this genome:
- Dissimilatory nitrate reduction, nitrate => ammonia (M00530)
